Cardiolipin Biosynthesis CL(12:0/16:1(9Z)/18:1(11Z)/22:1(9Z)) (PW007465)

Organism: Saccharomyces cerevisiae S288C
Source: YMDB

Proteins
Probable 1-acyl-sn-glycerol-3-phosphate acyltransferase (SLC1, YDL052C, P33333); Glycerol-3-phosphate O-acyltransferase 1 (GPT1, YBL011W, P32784); Glycerol-3-phosphate O-acyltransferase 2 (GPT2, YKR067W, P36148); Lysophospholipid acyltransferase (ALE1, YOR175C, Q08548); CDP-diacylglycerol--glycerol-3-phosphate 3-phosphatidyltransferase (PGS1, YCL004W, P25578); Phosphatidate cytidylyltransferase (CDS1, YBR029C, P38221); Cardiolipin synthase (CRD1, YDL142C, Q07560); Lipase 5 (TGL5, YOR081C, Q12043); Lipase 4 (TGL4, YKR089C, P36165); Phosphatidylglycerophosphatase GEP4, mitochondrial (GEP4, YHR100C, P38812); Taz1p (N1NWI7); Cld1p (N1P9W4); Mitochondrial distribution and morphology protein 35 (MDM35, YKL053C-A, O60200); Mitochondrial distribution and morphology protein 10 (MDM10, YAL010C, P18409); Maintenance of mitochondrial morphology protein 1 (MMM1, YLL006W, P41800); Mitochondrial distribution and morphology protein 34 (MDM34, YGL219C, P53083); Phosphatidate cytidylyltransferase, mitochondrial (TAM41, YGR046W, P53230); Protein UPS1, mitochondrial (UPS1, YLR193C, Q05776); Lysophosphatidic acid:oleoyl-CoA acyltransferase 1 (LOA1, YPR139C, Q06508); Mitochondrial distribution and morphology protein 12 (MDM12, YOL009C, Q92328)

Metabolites
Coenzyme A; Glycerol 3-phosphate; Pyrophosphate; LPA(16:0/0:0); Cytidine triphosphate; Palmityl-CoA; Dihydroxyacetone phosphate; Cytidine monophosphate; NADPH; NADP; hexadec-2-enoyl-CoA; palmitoyl-CoA; hydron; water; phosphate; PA(12:0/16:1(9Z)); PA(16:0/16:1(9Z)); CL(12:0/16:1(9Z)/18:1(11Z)/22:1(9Z)); 1-MLCL(0:0/16:0/16:0/16:0); 2-MLCL(16:0/16:0/16:0/0:0); CDP-DG(12:0/16:1(9Z)); CDP-DG(18:1(11Z)/22:1(9Z)); PGP(16:0/16:0); PG(16:0/16:0); Glycerone phosphate

Reactions of these enzymes among the pathway's metabolites
1. PA(12:0/16:1(9Z)) + Hydrogen Ion + Cytidine triphosphate => Pyrophosphate + CDP-DG(12:0/16:1(9Z)); enzyme: Phosphatidate cytidylyltransferase (CDS1), Phosphatidate cytidylyltransferase, mitochondrial (TAM41)
2. CDP-DG(12:0/16:1(9Z)) + Glycerol 3-phosphate => PGP(16:0/16:0) + Hydrogen Ion + Cytidine monophosphate; enzyme: CDP-diacylglycerol--glycerol-3-phosphate 3-phosphatidyltransferase (PGS1)
3. PGP(16:0/16:0) + water => phosphate + PG(16:0/16:0); enzyme: Phosphatidylglycerophosphatase GEP4, mitochondrial (GEP4)
4. PG(16:0/16:0) + CDP-DG(18:1(11Z)/22:1(9Z)) => Cytidine monophosphate + Hydrogen Ion + CL(12:0/16:1(9Z)/18:1(11Z)/22:1(9Z)); enzyme: Cardiolipin synthase (CRD1)
5. CL(12:0/16:1(9Z)/18:1(11Z)/22:1(9Z)) => 1-MLCL(0:0/16:0/16:0/16:0); enzyme: Cld1p (N1P9W4)
6. 2-MLCL(16:0/16:0/16:0/0:0) => CL(12:0/16:1(9Z)/18:1(11Z)/22:1(9Z)); enzyme: Taz1p (N1NWI7)